Cardiolipin Biosynthesis CL(10:0/12:0/i-17:0/i-21:0) (SMP0598733)

Organism: Rattus norvegicus
Category: Metabolite Pathway / Metabolic
Propagated by homology from SMP0176899

Description
Cardiolipin (CL) is an important component of the inner mitochondrial membrane where it constitutes about 20% of the total lipid composition. It is essential for the optimal function of numerous enzymes that are involved in mitochondrial energy metabolism (Wikipedia). Cardiolipin biosynthesis occurs mainly in the mitochondria, but there also exists an alternative synthesis route for CDP-diacylglycerol that takes place in the endoplasmic reticulum. This second route may supplement this pathway. All membrane-localized enzymes are coloured dark green in the image. First, dihydroxyacetone phosphate (or glycerone phosphate) from glycolysis is used by the cytosolic enzyme glycerol-3-phosphate dehydrogenase [NAD(+)] to synthesize sn-glycerol 3-phosphate. Second, the mitochondrial outer membrane enzyme glycerol-3-phosphate acyltransferase esterifies an acyl-group to the sn-1 position of sn-glycerol 3-phosphate to form 1-acyl-sn-glycerol 3-phosphate (lysophosphatidic acid or LPA). Third, the enzyme 1-acyl-sn-glycerol-3-phosphate acyltransferase converts LPA into phosphatidic acid (PA or 1,2-diacyl-sn-glycerol 3-phosphate) by esterifying an acyl-group to the sn-2 position of the glycerol backbone. PA is then transferred to the inner mitochondrial membrane to continue cardiolipin synthesis. Fourth, magnesium-dependent phosphatidate cytidylyltransferase catalyzes the conversion of PA into CDP-diacylglycerol. Fifth, CDP-diacylglycerol--glycerol-3-phosphate 3-phosphatidyltransferase synthesizes phosphatidylglycerophosphate (PGP). Sixth, phosphatidylglycerophosphatase and protein-tyrosine phosphatase dephosphorylates PGP to form phosphatidylglycerol (PG). Last, cardiolipin synthase catalyzes the synthesis of cardiolipin by transferring a phosphatidyl group from a second CDP-diacylglycerol to PG. It requires a divalent metal cation cofactor.

References
PMID 15057822, PMID 22673903, PMID 15489334, PMID 15632090